Propanoate metabolism in Salmonella enterica subsp enterica serovar Enteritidis str 543463 40 18
Subsystem of AGORA2 Salmonella enterica subsp enterica serovar Enteritidis str 543463 40 18, a genome-scale metabolic model of Salmonella enterica subsp enterica serovar Enteritidis str 543463 40 18, version 2.01. It holds 11 reactions and 17 genes.

1. S Propane 1 2 diol dehydratase, EC 4.2.1.28
   (S)-propane-1,2-diol → Water + Propanal  (cytosol)
   Genes: SEEE4018_RS32040 or SEEE4018_RS32030 or SEEE4018_RS32035

2. Acetoacetyl Coenzyme A:Acetate Coa-Transferase, EC 6.2.1.16
   Acetoacetate + ATP + Coenzyme A → Acetoacetyl-CoA + AMP + Diphosphate  (cytosol)
   Genes: SEEE4018_RS32685 and unknown gene

3. 2-Oxobutanoate formate lyase, EC 2.3.1.54
   2-Oxobutanoate + Coenzyme A → Formate + Propanoyl-CoA  (cytosol)
   Genes: (SEEE4018_RS39320 or SEEE4018_RS26795 or SEEE4018_RS33900 or SEEE4018_RS37020) or SEEE4018_RS37020

4. 2-Methylcitrate Synthase, EC 2.3.3.5
   Water + Oxaloacetate + Propanoyl-CoA → 2-methylcitrate(3-) + Coenzyme A + proton  (cytosol)
   Genes: SEEE4018_RS44870

5. 2-methylcitrate dehydratase, EC 4.2.1.79
   2-methylcitrate(3-) → (Z)-but-2-ene-1,2,3-tricarboxylate + Water  (cytosol)
   Genes: SEEE4018_RS44875

6. 2-methylisocitrate dehydratase, EC 4.2.1.99
   (Z)-but-2-ene-1,2,3-tricarboxylate + Water → (2S,3R)-3-hydroxybutane-1,2,3-tricarboxylate  (cytosol)

7. methylisocitrate lyase, EC 4.1.3.30
   (2S,3R)-3-hydroxybutane-1,2,3-tricarboxylate ⇌ Pyruvate + Succinate  (cytosol)
   Genes: SEEE4018_RS44865

8. Phosphate acetyltransferase, EC 2.3.1.8
   hydrogenphosphate + Propanoyl-CoA → Coenzyme A + Propanoyl phosphate  (cytosol)
   Genes: SEEE4018_RS26590

9. Propionate kinase, EC 2.7.2.1
   ADP + Propanoyl phosphate ⇌ ATP + Propionate  (cytosol)
   Genes: (SEEE4018_RS26595 or SEEE4018_RS37025) or SEEE4018_RS37025 or SEEE4018_RS31960

10. Acetate Coenzyme A Ligase (ADP-Forming), EC 6.2.1.13
   ATP + Coenzyme A + Propionate → ADP + hydrogenphosphate + Propanoyl-CoA  (cytosol)
   Genes: SEEE4018_RS44880 and SEEE4018_RS30270

11. Acetyl Coenzyme A Synthase (Propionate), EC 6.2.1.17
   ATP + Coenzyme A + Propionate → AMP + Propanoyl-CoA + Diphosphate  (cytosol)
   Genes: SEEE4018_RS44880